Pathway: Pantothenate and CoA biosynthesis - Polaromonas sp. SP1
KEGG pathway pos00770
Organism: Polaromonas sp. SP1 (Prokaryotes > Bacteria > Betaproteobacteria > Polaromonas)
The steps and any description are KEGG's general ones. This genome's genes are matched to them by orthology.
Class: Metabolism > Metabolism of cofactors and vitamins

Pantothenate biosynthesis, valine/L-aspartate => pantothenate (module M00119, complete in this genome)
1. L-Valine <=> 3-Methyl-2-oxobutanoic acid. L-Valine + 2-Oxoglutarate <=> 3-Methyl-2-oxobutanoic acid + L-Glutamate (R01214, EC 2.6.1.42). Catalysed by branched-chain amino acid aminotransferase: DT070_05780.
2. 3-Methyl-2-oxobutanoic acid => 2-Dehydropantoate. 5,10-Methylenetetrahydrofolate + 3-Methyl-2-oxobutanoic acid + H2O <=> Tetrahydrofolate + 2-Dehydropantoate (R01226, EC 2.1.2.11). Catalysed by 3-methyl-2-oxobutanoate hydroxymethyltransferase: panB (DT070_10825).
3. 2-Dehydropantoate <=> (R)-Pantoate. (R)-Pantoate + NADP+ <=> 2-Dehydropantoate + NADPH + H+ (R02472, EC 1.1.1.169). Catalysed by 2-dehydropantoate 2-reductase: DT070_05810, DT070_17440, DT070_19025.
4. New starting compound: L-Aspartate => beta-Alanine. L-Aspartate <=> beta-Alanine + CO2 (R00489, EC 4.1.1.11). Catalysed by aspartate 1-decarboxylase: DT070_10850.
5. (R)-Pantoate + beta-Alanine => Pantothenate. ATP + (R)-Pantoate + beta-Alanine <=> AMP + Diphosphate + Pantothenate (R02473, EC 6.3.2.1). Catalysed by pantoate--beta-alanine ligase: DT070_10815.

Coenzyme A biosynthesis, pantothenate => CoA (module M00120, complete in this genome)
1. Pantothenate => D-4'-Phosphopantothenate. ATP + Pantothenate <=> ADP + D-4'-Phosphopantothenate (R03018, EC 2.7.1.33). Catalysed by type III pantothenate kinase: DT070_03955.
2. D-4'-Phosphopantothenate => (R)-4'-Phosphopantothenoyl-L-cysteine. CTP + D-4'-Phosphopantothenate + L-Cysteine <=> CMP + Diphosphate + (R)-4'-Phosphopantothenoyl-L-cysteine (R04231, EC 6.3.2.5). Catalysed by phosphopantothenoylcysteine decarboxylase / phosphopantothenate---cysteine ligase: coaBC (DT070_14170).
3. (R)-4'-Phosphopantothenoyl-L-cysteine => Pantetheine 4'-phosphate. (R)-4'-Phosphopantothenoyl-L-cysteine <=> Pantetheine 4'-phosphate + CO2 (R03269, EC 4.1.1.36). Catalysed by phosphopantothenoylcysteine decarboxylase / phosphopantothenate---cysteine ligase: coaBC.
4. Pantetheine 4'-phosphate <=> Dephospho-CoA. ATP + Pantetheine 4'-phosphate <=> Diphosphate + Dephospho-CoA (R03035, EC 2.7.7.3). Catalysed by pantetheine-phosphate adenylyltransferase: DT070_02150.
5. Dephospho-CoA => CoA. ATP + Dephospho-CoA <=> ADP + CoA (R00130, EC 2.7.1.24). Catalysed by dephospho-CoA kinase: DT070_10560.

Further reactions
  3-Aminopropanal => beta-Alanine. 3-Aminopropanal + NAD+ + H2O <=> beta-Alanine + NADH + H+ (R00904, EC 1.2.1.3). Catalysed by aldehyde dehydrogenase (NAD+): DT070_15690, DT070_16495.
  CoA + Apo-[acyl-carrier protein] => Acyl-carrier protein + Adenosine 3',5'-bisphosphate. CoA + Apo-[acyl-carrier protein] <=> Adenosine 3',5'-bisphosphate + Acyl-carrier protein (R01625, EC 2.7.8.7). Catalysed by holo-[acyl-carrier protein] synthase: DT070_12235.
  Pyruvate => (S)-2-Acetolactate. (S)-2-Acetolactate + CO2 <=> 2 Pyruvate (R00226, EC 2.2.1.6). Catalysed by acetolactate synthase I/II/III large subunit: DT070_15775, DT070_19135; acetolactate synthase I/III small subunit: DT070_15780.
  (S)-2-Acetolactate => (R)-2,3-Dihydroxy-3-methylbutanoate. (R)-2,3-Dihydroxy-3-methylbutanoate + NADP+ <=> (S)-2-Acetolactate + NADPH + H+ (R04439, EC 1.1.1.86). Catalysed by ketol-acid reductoisomerase: DT070_15785.
  (R)-2,3-Dihydroxy-3-methylbutanoate => 3-Methyl-2-oxobutanoic acid. (R)-2,3-Dihydroxy-3-methylbutanoate <=> 3-Methyl-2-oxobutanoic acid + H2O (R04441, EC 4.2.1.9). Catalysed by dihydroxy-acid dehydratase: ilvD (DT070_19775).
  3-Ureidopropionate => beta-Alanine. 3-Ureidopropionate + H2O <=> beta-Alanine + CO2 + Ammonia (R00905, EC 3.5.1.6). Catalysed by beta-ureidopropionase / N-carbamoyl-L-amino-acid hydrolase: uraD (DT070_01305).
  Pantetheine => Pantetheine 4'-phosphate. ATP + Pantetheine <=> ADP + Pantetheine 4'-phosphate (R02971, EC 2.7.1.33). Catalysed by type III pantothenate kinase: DT070_03955.
  N-((R)-Pantothenoyl)-L-cysteine => (R)-4'-Phosphopantothenoyl-L-cysteine. ATP + N-((R)-Pantothenoyl)-L-cysteine <=> ADP + (R)-4'-Phosphopantothenoyl-L-cysteine (R04391, EC 2.7.1.33). Catalysed by type III pantothenate kinase: DT070_03955.

Modules complete in this genome
  Valine/isoleucine biosynthesis, pyruvate => valine / 2-oxobutanoate => isoleucine (M00019)
  Pantothenate biosynthesis, valine/L-aspartate => pantothenate (M00119)
  Coenzyme A biosynthesis, pantothenate => CoA (M00120)
